One subsystem of Lactobacillus paracasei subsp. paracasei CNCM I-4649 (Tjmoutinho/Lactobacillus), a genome-scale metabolic model of Lacticaseibacillus paracasei subsp. paracasei: 4 reactions and 2 genes.
The model file names no subsystems; reactions are grouped by the subsystem or pathway that their identifiers have in BiGG, VMH, KEGG or MetaCyc, so a group may be only a fragment of its pathway.

reaction | equation | compartment | EC | gene rule | PMID
rxn04779 | H2O + H+ + Cyromazine <=> NH3 + N-Cyclopropylammeline | cytosol | 3.5.4.- | 1256211_._3_._peg_._2833 | -
rxn04780 | H2O + H+ + N-Cyclopropylammeline <=> NH3 + N-Cyclopropylammelide | cytosol | 3.5.4.- | 1256211_._3_._peg_._2833 | -
rxn04781 | H2O + H+ + N-Cyclopropylammelide <=> Cyanuric acid + Cyclopropylamine | cytosol | 3.5.4.- | 1256211_._3_._peg_._2833 | -
biuret amidohydrolase | H2O + Biuret <=> NH3 + Allophanate | cytosol | 3.5.1.84 | 1256211_._3_._peg_._424 | -

Subsystem: Atrazine degradation